One subsystem of Lactobacillus salivarius strain CCuG45735 (Tjmoutinho/Lactobacillus), a genome-scale metabolic model of Ligilactobacillus salivarius: 15 reactions and 16 genes.
The model file names no subsystems; reactions are grouped by the subsystem or pathway that their identifiers have in BiGG, VMH, KEGG or MetaCyc, so a group may be only a fragment of its pathway.

1. ATP:L-glutamate 5-phosphotransferase, EC 2.7.2.11
   ATP + L-Glutamate <=> ADP + L-Glutamyl 5-phosphate  (cytosol)
   Genes: 1624__SBML_DOT?SBML_DOT__peg_._1469

2. L-glutamate-5-semialdehyde:NADP+ 5-oxidoreductase (phosphorylating), EC 1.2.1.41
   NADPH + H+ + L-Glutamyl 5-phosphate => NADP + Phosphate + L-Glutamate5-semialdehyde  (cytosol)
   Genes: 1624__SBML_DOT?SBML_DOT__peg_._1468

3. L-glutamate 5-semialdehyde dehydratase (spontaneous)
   L-Glutamate5-semialdehyde => H2O + H+ + 1-Pyrroline-5-carboxylate  (cytosol)

4. L-Proline:NADP+ 5-oxidoreductase, EC 1.5.1.2
   NADP + L-Proline <=> NADPH + 2 H+ + 1-Pyrroline-5-carboxylate  (cytosol)
   Genes: 1624__SBML_DOT?SBML_DOT__peg_._1083

5. L-Proline:NAD+ 5-oxidoreductase, EC 1.5.1.2
   NAD + L-Proline <=> NADH + 2 H+ + 1-Pyrroline-5-carboxylate  (cytosol)
   Genes: 1624__SBML_DOT?SBML_DOT__peg_._1083

6. gamma-glutamyl-gamma aminobutyric acid dehydrogenase, EC 1.2.1.-
   H2O + NADP + gamma-glutamyl-gamma-butyraldehyde => NADPH + 2 H+ + gamma-Glutamyl-GABA  (cytosol)
   Genes: 1624__SBML_DOT?SBML_DOT__peg_._148

7. 4-Guanidinobutanamide amidohydrolase, EC 3.5.1.4
   H2O + 4-Guanidinobutanamide => NH3 + 4-Guanidinobutanoate  (cytosol)
   Genes: 1624__SBML_DOT?SBML_DOT__peg_._1679

8. L-Arginine:4-aminobutanoate amidinotransferase, EC 2.1.4.1
   L-Arginine + GABA <=> Ornithine + 4-Guanidinobutanoate  (cytosol)
   Genes: 1624__SBML_DOT?SBML_DOT__peg_._1698 or 1624__SBML_DOT?SBML_DOT__peg_._1844

9. L-ornithine carboxy-lyase (putrescine-forming), EC 4.1.1.17
   Ornithine + H+ => CO2 + Putrescine  (cytosol)
   Genes: 1624__SBML_DOT?SBML_DOT__peg_._1904 or 1624__SBML_DOT?SBML_DOT__peg_._794

10. L-ornithine ammonia-lyase (cyclizing; L-proline-forming), EC 4.3.1.12
   Ornithine <=> NH3 + L-Proline  (cytosol)
   Genes: 1624__SBML_DOT?SBML_DOT__peg_._1092

11. proline racemase, EC 5.1.1.4
   L-Proline <=> D-Proline  (cytosol)
   Genes: 1624__SBML_DOT?SBML_DOT__peg_._1736

12. 5-Aminopentanoate:lipoate oxidoreductase (cyclizing), EC 1.21.4.1, 1.4.1.12
   5-Aminopentanoate + Lipoate <=> D-Proline + Dihydrolipoate  (cytosol)
   Genes: (1624__SBML_DOT?SBML_DOT__peg_._1732 or 1624__SBML_DOT?SBML_DOT__peg_._1733) or (1624__SBML_DOT?SBML_DOT__peg_._1730 or 1624__SBML_DOT?SBML_DOT__peg_._1735) or (1624__SBML_DOT?SBML_DOT__peg_._1730 or 1624__SBML_DOT?SBML_DOT__peg_._1735)

13. carbamoyl-phosphate:N2-acetyl-L-ornithine carbamoyltransferase, EC 2.1.3.9
   Carbamoylphosphate + N-Acetylornithine => Phosphate + H+ + N-Acetyl-L-citrulline  (cytosol)
   Genes: 1624__SBML_DOT?SBML_DOT__peg_._1697

14. 4-aminobutanal:NAD+ 1-oxidoreductase, EC 1.2.1.-, 1.2.1.19, 1.2.1.3
   H2O + NAD + 4-Aminobutanal => NADH + 2 H+ + GABA  (cytosol)
   Genes: 1624__SBML_DOT?SBML_DOT__peg_._148

15. rxn05126, EC 1.2.1.-
   H2O + NAD + gamma-glutamyl-gamma-butyraldehyde => NADH + 2 H+ + gamma-Glutamyl-GABA  (cytosol)
   Genes: 1624__SBML_DOT?SBML_DOT__peg_._148

Genes: 1624__SBML_DOT?SBML_DOT__peg_._1469, 1624__SBML_DOT?SBML_DOT__peg_._1904, 1624__SBML_DOT?SBML_DOT__peg_._794, 1624__SBML_DOT?SBML_DOT__peg_._148, 1624__SBML_DOT?SBML_DOT__peg_._1092, 1624__SBML_DOT?SBML_DOT__peg_._1679, 1624__SBML_DOT?SBML_DOT__peg_._1083, 1624__SBML_DOT?SBML_DOT__peg_._1697, 1624__SBML_DOT?SBML_DOT__peg_._1698, 1624__SBML_DOT?SBML_DOT__peg_._1844, 1624__SBML_DOT?SBML_DOT__peg_._1732, 1624__SBML_DOT?SBML_DOT__peg_._1733, 1624__SBML_DOT?SBML_DOT__peg_._1730, 1624__SBML_DOT?SBML_DOT__peg_._1735, 1624__SBML_DOT?SBML_DOT__peg_._1468, 1624__SBML_DOT?SBML_DOT__peg_._1736

Subsystem: Arginine and proline metabolism